Cardiolipin Biosynthesis CL(16:0/18:0/18:2(9Z,11Z)/i-20:0) (SMP0238080, PW239827)

Organism: Homo sapiens
Category: Metabolite Pathway / Metabolic

Summary:
Cardiolipin (CL) is an important component of the inner mitochondrial membrane where it constitutes about 20% of the total lipid composition. It is essential for the optimal function of numerous enzymes that are involved in mitochondrial energy metabolism (Wikipedia). Cardiolipin biosynthesis occurs mainly in the mitochondria, but there also exists an alternative synthesis route for CDP-diacylglycerol that takes place in the endoplasmic reticulum. This second route may supplement this pathway. All membrane-localized enzymes are coloured dark green in the image. First, dihydroxyacetone phosphate (or glycerone phosphate) from glycolysis is used by the cytosolic enzyme glycerol-3-phosphate dehydrogenase [NAD(+)] to synthesize sn-glycerol 3-phosphate. Second, the mitochondrial outer membrane enzyme glycerol-3-phosphate acyltransferase esterifies an acyl-group to the sn-1 position of sn-glycerol 3-phosphate to form 1-acyl-sn-glycerol 3-phosphate (lysophosphatidic acid or LPA). Third, the enzyme 1-acyl-sn-glycerol-3-phosphate acyltransferase converts LPA into phosphatidic acid (PA or 1,2-diacyl-sn-glycerol 3-phosphate) by esterifying an acyl-group to the sn-2 position of the glycerol backbone. PA is then transferred to the inner mitochondrial membrane to continue cardiolipin synthesis. Fourth, magnesium-dependent phosphatidate cytidylyltransferase catalyzes the conversion of PA into CDP-diacylglycerol. Fifth, CDP-diacylglycerol--glycerol-3-phosphate 3-phosphatidyltransferase synthesizes phosphatidylglycerophosphate (PGP). Sixth, phosphatidylglycerophosphatase and protein-tyrosine phosphatase dephosphorylates PGP to form phosphatidylglycerol (PG). Last, cardiolipin synthase catalyzes the synthesis of cardiolipin by transferring a phosphatidyl group from a second CDP-diacylglycerol to PG. It requires a divalent metal cation cofactor.

Reactions among these elements:
1. Dihydroxyacetone phosphate + NADH => Glycerol 3-phosphate + NAD; catalysed by Glycerol-3-phosphate dehydrogenase [NAD(+)], cytoplasmic (GPD1)
2. LysoPA(16:0/0:0) + Stearoyl-CoA => PA(16:0/18:0) + Coenzyme A; catalysed by 1-Acyl-sn-glycerol-3-phosphate acyltransferase epsilon (AGPAT5)
3. Cytidine triphosphate + PA(16:0/18:0) => Pyrophosphate + CDP-DG(16:0/18:0); catalysed by Phosphatidate cytidylyltransferase 2 (CDS2)
4. CDP-DG(16:0/18:0) + Glycerol 3-phosphate => PGP(16:0/18:0) + Cytidine monophosphate; catalysed by CDP-diacylglycerol--glycerol-3-phosphate 3-phosphatidyltransferase, mitochondrial (PGS1)

Proteins:
Glycerol-3-phosphate dehydrogenase [NAD(+)], cytoplasmic (GPD1, P21695); 1-Acyl-sn-glycerol-3-phosphate acyltransferase epsilon (AGPAT5, Q9NUQ2); Phosphatidate cytidylyltransferase 2 (CDS2, O95674); CDP-diacylglycerol--glycerol-3-phosphate 3-phosphatidyltransferase, mitochondrial (PGS1, Q32NB8); Phosphatidylglycerophosphatase and protein-tyrosine phosphatase 1 (PTPMT1, Q8WUK0); Cardiolipin synthase (CRLS1, Q9UJA2); Glycerol-3-phosphate acyltransferase

Genes in the diagram:
GPAM

Metabolites:
CDP-DG(16:0/18:0); CDP-DG(18:2(9Z,11Z)/i-20:0); Coenzyme A; Cytidine monophosphate; Cytidine triphosphate; Dihydroxyacetone phosphate; Glycerol 3-phosphate; Hydrogen Ion; LysoPA(16:0/0:0); NAD; NADH; PA(16:0/18:0); PG(16:0/16:0); PGP(16:0/18:0); Phosphate; Pyrophosphate; Stearoyl-CoA; Water

References:
PMID 16678169, PMID 21173190, PMID 22409430, PMID 16460752, PMID 24549054, PMID 7772607, PMID 14702039, PMID 17974005